Cardiolipin Biosynthesis CL(i-12:0/i-19:0/20:0/23:0) (PW552670)

Organism: Mus musculus
Category: Metabolic
Propagated by homology from PW490566

Summary:
Cardiolipin (CL) is an important component of the inner mitochondrial membrane where it constitutes about 20% of the total lipid composition. It is essential for the optimal function of numerous enzymes that are involved in mitochondrial energy metabolism (Wikipedia). Cardiolipin biosynthesis occurs mainly in the mitochondria, but there also exists an alternative synthesis route for CDP-diacylglycerol that takes place in the endoplasmic reticulum. This second route may supplement this pathway. All membrane-localized enzymes are coloured dark green in the image. First, dihydroxyacetone phosphate (or glycerone phosphate) from glycolysis is used by the cytosolic enzyme glycerol-3-phosphate dehydrogenase [NAD(+)] to synthesize sn-glycerol 3-phosphate. Second, the mitochondrial outer membrane enzyme glycerol-3-phosphate acyltransferase esterifies an acyl-group to the sn-1 position of sn-glycerol 3-phosphate to form 1-acyl-sn-glycerol 3-phosphate (lysophosphatidic acid or LPA). Third, the enzyme 1-acyl-sn-glycerol-3-phosphate acyltransferase converts LPA into phosphatidic acid (PA or 1,2-diacyl-sn-glycerol 3-phosphate) by esterifying an acyl-group to the sn-2 position of the glycerol backbone. PA is then transferred to the inner mitochondrial membrane to continue cardiolipin synthesis. Fourth, magnesium-dependent phosphatidate cytidylyltransferase catalyzes the conversion of PA into CDP-diacylglycerol. Fifth, CDP-diacylglycerol--glycerol-3-phosphate 3-phosphatidyltransferase synthesizes phosphatidylglycerophosphate (PGP). Sixth, phosphatidylglycerophosphatase and protein-tyrosine phosphatase dephosphorylates PGP to form phosphatidylglycerol (PG). Last, cardiolipin synthase catalyzes the synthesis of cardiolipin by transferring a phosphatidyl group from a second CDP-diacylglycerol to PG. It requires a divalent metal cation cofactor.

Reactions among these elements:
1. Dihydroxyacetone phosphate + NADH => Glycerol 3-phosphate + NAD; enzyme: Glycerol-3-phosphate dehydrogenase [NAD(+)], cytoplasmic (Gpd1)
2. Isododecanoyl-CoA + Glycerol 3-phosphate => Coenzyme A + LysoPA(i-12:0/0:0); enzyme: Glycerol-3-phosphate acyltransferase
3. LysoPA(i-12:0/0:0) + Isononadecanoyl-CoA => PA(i-12:0/i-19:0) + Coenzyme A; enzyme: 1-Acyl-sn-glycerol-3-phosphate acyltransferase epsilon
4. Cytidine triphosphate + PA(i-12:0/i-19:0) => Pyrophosphate + CDP-DG(i-12:0/i-19:0); enzyme: Phosphatidate cytidylyltransferase 2
5. CDP-DG(i-12:0/i-19:0) + Glycerol 3-phosphate => PGP(i-12:0/i-19:0) + Cytidine monophosphate; enzyme: CDP-diacylglycerol--glycerol-3-phosphate 3-phosphatidyltransferase, mitochondrial

Proteins:
Glycerol-3-phosphate dehydrogenase [NAD(+)], cytoplasmic (Gpd1, P13707); Glycerol-3-phosphate dehydrogenase [NAD(+)], cytoplasmic (Gpd1, Q5DTS5); 1-Acyl-sn-glycerol-3-phosphate acyltransferase epsilon (Agpat5, Q9D1E8); 1-acyl-sn-glycerol-3-phosphate acyltransferase epsilon (Agpat5, Q8CGN6); Phosphatidate cytidylyltransferase 2 (Cds2, Q99L43); Phosphatidate cytidylyltransferase 2 (Cds2, Q6NSU1); CDP-diacylglycerol--glycerol-3-phosphate 3-phosphatidyltransferase, mitochondrial (Pgs1, Q8BHF7); CDP-diacylglycerol--glycerol-3-phosphate 3-phosphatidyltransferase, mitochondrial (Pgs1, Q8R4R7); Phosphatidylglycerophosphatase and protein-tyrosine phosphatase 1 (Ptpmt1, Q66GT5); Phosphatidylglycerophosphatase and protein-tyrosine phosphatase 1 (Ptpmt1, Q9D622); Glycerol-3-phosphate acyltransferase; Cardiolipin synthase

Genes in the diagram:
Gpam, Crls1

Metabolites:
CDP-DG(i-12:0/i-19:0); Coenzyme A; Cytidine monophosphate; Cytidine triphosphate; Dihydroxyacetone phosphate; Glycerol 3-phosphate; Hydrogen Ion; Isododecanoyl-CoA; Isononadecanoyl-CoA; LysoPA(i-12:0/0:0); NAD; NADH; PA(i-12:0/i-19:0); PG(16:0/16:0); PGP(i-12:0/i-19:0); Phosphate; Pyrophosphate; Water